tullyi_protein (tomstoten/bionetwork_project): indole-3-acetate inactivation II
Organism: an organism or community that the file does not name
1 reaction.
The model file names no subsystems; reactions are grouped by the subsystem or pathway that their identifiers have in BiGG, VMH, KEGG or MetaCyc, so a group may be only a fragment of its pathway.

Boundary reactions, cytosol, both ways: (2S)-2-[2-(1H-indol-3-yl)acetamido]butanedioate.